Cardiolipin Biosynthesis CL(10:0/10:0/15:0/i-24:0) (SMP0175455)

Organism: Homo sapiens
Category: Metabolite Pathway / Metabolic

Description:
Cardiolipin (CL) is an important component of the inner mitochondrial membrane where it constitutes about 20% of the total lipid composition. It is essential for the optimal function of numerous enzymes that are involved in mitochondrial energy metabolism (Wikipedia). Cardiolipin biosynthesis occurs mainly in the mitochondria, but there also exists an alternative synthesis route for CDP-diacylglycerol that takes place in the endoplasmic reticulum. This second route may supplement this pathway. All membrane-localized enzymes are coloured dark green in the image. First, dihydroxyacetone phosphate (or glycerone phosphate) from glycolysis is used by the cytosolic enzyme glycerol-3-phosphate dehydrogenase [NAD(+)] to synthesize sn-glycerol 3-phosphate. Second, the mitochondrial outer membrane enzyme glycerol-3-phosphate acyltransferase esterifies an acyl-group to the sn-1 position of sn-glycerol 3-phosphate to form 1-acyl-sn-glycerol 3-phosphate (lysophosphatidic acid or LPA). Third, the enzyme 1-acyl-sn-glycerol-3-phosphate acyltransferase converts LPA into phosphatidic acid (PA or 1,2-diacyl-sn-glycerol 3-phosphate) by esterifying an acyl-group to the sn-2 position of the glycerol backbone. PA is then transferred to the inner mitochondrial membrane to continue cardiolipin synthesis. Fourth, magnesium-dependent phosphatidate cytidylyltransferase catalyzes the conversion of PA into CDP-diacylglycerol. Fifth, CDP-diacylglycerol--glycerol-3-phosphate 3-phosphatidyltransferase synthesizes phosphatidylglycerophosphate (PGP). Sixth, phosphatidylglycerophosphatase and protein-tyrosine phosphatase dephosphorylates PGP to form phosphatidylglycerol (PG). Last, cardiolipin synthase catalyzes the synthesis of cardiolipin by transferring a phosphatidyl group from a second CDP-diacylglycerol to PG. It requires a divalent metal cation cofactor.

Proteins:
Glycerol-3-phosphate dehydrogenase [NAD(+)], cytoplasmic (GPD1, P21695); 1-Acyl-sn-glycerol-3-phosphate acyltransferase epsilon (AGPAT5, Q9NUQ2); Phosphatidate cytidylyltransferase 2 (CDS2, O95674); CDP-diacylglycerol--glycerol-3-phosphate 3-phosphatidyltransferase, mitochondrial (PGS1, Q32NB8); Phosphatidylglycerophosphatase and protein-tyrosine phosphatase 1 (PTPMT1, Q8WUK0); Cardiolipin synthase (CRLS1, Q9UJA2); Glycerol-3-phosphate acyltransferase

Genes in the diagram:
GPAM

Metabolites:
CDP-DG(10:0/10:0); Coenzyme A; Cytidine monophosphate; Cytidine triphosphate; Decanoyl-CoA; Dihydroxyacetone phosphate; Glycerol 3-phosphate; Hydrogen Ion; LysoPA(10:0/0:0); NAD; NADH; PA(10:0/10:0); PG(16:0/16:0); PGP(10:0/10:0); Phosphate; Pyrophosphate; Water

Reactions among these elements:
1. Dihydroxyacetone phosphate + NADH => Glycerol 3-phosphate + NAD; catalyst: Glycerol-3-phosphate dehydrogenase [NAD(+)], cytoplasmic (GPD1)
2. Decanoyl-CoA + Glycerol 3-phosphate => Coenzyme A + LysoPA(10:0/0:0); catalyst: Glycerol-3-phosphate acyltransferase (GPAM), glycerol-3-phosphate acyltransferase
3. LysoPA(10:0/0:0) + Decanoyl-CoA => Coenzyme A + PA(10:0/10:0); catalyst: 1-Acyl-sn-glycerol-3-phosphate acyltransferase epsilon

References:
PMID 16678169, PMID 21173190, PMID 22409430, PMID 18238778, PMID 16460752, PMID 24549054, PMID 7772607, PMID 14702039, PMID 17974005